Exchange and demand reactions in Pseudomonas aeruginosa PAO1
Subsystem of reference_database_1000 (csiro/PLUM), a genome-scale metabolic model of Pseudomonas aeruginosa PAO1. It holds 68 reactions.

Boundary reactions, extracellular space, leaves the system: Rosuvastatin; Nifedipine; Thiamin monophosphate; Glyceraldehyde 3-phosphate; 3 Methylbutanal C5H10O; Isoleucyl-Arginyl-Isoleucine; L 2 Aminoadipate C6H10NO4; Octacosanoyl-CoA; Tiglyl Glycine; Cytosine; 3-hydroxy butyryl carnitine; Phenylalanyl-Leucyl-Aspartate; Serotonin; N-Acetylleucine; Alanyl-Arginyl-Cysteine; 2 hydroxy 3 methyl butanoate; Prolyl-Phenylalanine; Maltononaose; Stearoylcarnitine; Phenylalanyl-Glutaminyl-Phenylalanine; D-Galactarate; Seryl-Lysyl-Histidine; 3',5'-dihydrodiol-simvastatin-lactone form; Spermidine monoaldehyde 1; 18 hydroxy arachidonic acid; 9-O-Acetylated GD3; 4-nitrophenyl phosphate(2-); Hepta-acylated KDO(2)-lipid (A); Keratan sulfate II (core 4-linked); Suberyl carnitine; octanedioyl carnitine; Beta 1 4 glycosidic 1 beta D mannuronic 4L guluronic acid; Smcfa-Blood-Pool; Thiamin triphosphate C12H16N4O10P3S; Imidazole-4-acetate; R Mevalonate C6H11O4; Lipopolysaccharide O:9 46: Lipid A - [Undecaprenyl-diphosphate-galactose-(alpha 1->3)-rhamnose-(alpha 1->4)-mannose-(alpha1->3)-tyvelose] 100; Periplasmic lipopolysaccharide group O:63 with a very long O antigen polysaccharide; Sn-Glycero-3-phospho-1-inositol; Glutaminyl-Arginyl-Leucine; 3-dehydro-Deoxycholate; 3,4-Dihydroxy-L-phenylalanine; Butyryl carnitine; Creatinine; 1-Palmitoylglycerol; Cystyl-Tyrosyl-Asparagine; Oleoyl Ethanolamide; Phenethylamine; 1,3-Propanediol; 16-methyl-hexa-decanoyl-ACP; 8,9-EET; 1,2-Diacylglycerol-Chylomicron-Pool; Psillium-glycocholic acid complex; Beta-Alanine; 1-Linoleoylglycerophosphoethanolamine (Delta 9,12); 16-Glucuronide-estriol; 25-Hydroxyvitamin D2; Periplasmic lipopolysaccharide group O:38 with a very long O antigen polysaccharide; Prolyl-Histidyl-Tyrosine; 1 acyl phosphoglycerol; D-Glycerate 2-phosphate; Extracellular lipopolysaccharide group O:28ac with a short O antigen polysaccharide; Zinc; L-Glutamine; Vanadium(IV); Tyrosyl-Threonine; L-Ornithine; 6-beta-OH-gliclazide; GTP C10H12N5O14P3.